Aliivibrio_sp_A10_bc56_testmultiplegenomes (TheMEMOLab/SalmonMicrobialGenomeAtlas_SMGA): genome-scale metabolic model of an organism or community that the file does not name
File Aliivibrio_sp_A10_bc56_testmultiplegenomes.mat in the GitHub repository TheMEMOLab/SalmonMicrobialGenomeAtlas_SMGA.
Created by DEMETER, Molecular Systems Physiology group

The model has 1284 reactions, 1117 metabolites and 976 genes. Metabolites by compartment: cytosol 1008, extracellular space 109.

Subsystems (reactions, genes):
- Glycerophospholipid metabolism: 152, 29
- Transport, extracellular: 124, 203
- Exchange/demand reaction: 115, 104
- Fatty acid synthesis: 87, 24
- Nucleotide interconversion: 80, 54
- Cell wall biosynthesis: 41, 24
- Glycolysis/gluconeogenesis: 31, 33
- Lipopolysaccharide biosynthesis: 30, 20
- Glycine, serine, alanine, and threonine metabolism: 25, 34
- Arginine and proline metabolism: 24, 31
- Folate metabolism: 23, 20
- Reactions with no subsystem: 23, 34
- Fatty acid oxidation: 22, 10
- Ubiquinone and other terpenoid-quinone biosynthesis: 22, 15
- Pyrimidine synthesis: 22, 10
- Methionine and cysteine metabolism: 21, 22
- Pyruvate metabolism: 20, 30
- Pentose phosphate pathway: 20, 20
- Citric acid cycle: 18, 19
- Peptide metabolism: 18, 6
- NAD metabolism: 18, 20
- Vitamin B12 metabolism: 17, 10
- Valine, leucine, and isoleucine metabolism: 16, 16
- Aminosugar metabolism: 16, 25
- Purine synthesis: 15, 15
- Histidine metabolism: 15, 14
- Vitamin B6 metabolism: 14, 9
- Pyrimidine catabolism: 13, 12
- Terpenoid backbone biosynthesis: 13, 8
- Starch and sucrose metabolism: 12, 7
- Phenylalanine metabolism: 12, 16
- CoA synthesis: 11, 8
- Alanine and aspartate metabolism: 11, 14
- Lysine metabolism: 11, 8
- Pentose and glucuronate interconversions: 10, 10
- Tryptophan metabolism: 10, 9
- Purine catabolism: 10, 12
- Glutamate metabolism: 10, 14
- Vitamin B2 metabolism: 10, 15
- Thiamine metabolism: 9, 9
- Biotin metabolism: 8, 7
- Heme synthesis: 8, 7
- Tyrosine metabolism: 7, 8
- Glutathione metabolism: 7, 12
- Glyoxylate and dicarboxylate metabolism: 7, 7
- Urea cycle: 6, 25
- Propanoate metabolism: 5, 8
- Cholesterol metabolism: 5, 4
- Fructose and mannose metabolism: 5, 9
- Galactose metabolism: 5, 8
- Sulfur metabolism: 5, 8
- Nucleotide salvage pathway: 4, 5
- Unassigned: 4, 3
- Beta-alanine metabolism: 3, 2
- Oxidative phosphorylation: 3, 3
- Methane metabolism: 3, 3
- Tetrahydrobiopterin metabolism: 3, 3
- Plant polysaccharide degradation: 3, 1
- Nitrogen metabolism: 3, 2
- Inositol phosphate metabolism: 3, 1
- ROS detoxification: 3, 3
- Butanoate metabolism: 2, 4
- Nucleotide sugar metabolism: 2, 0
- Histone phosphorylation: 2, 5
- Others: 2, 4
- Aminobenzoate degradation: 1, 2
- Miscellaneous: 1, 2
- Biosynthesis of siderophore group nonribosomal peptides: 1, 4
- Squalene and cholesterol synthesis: 1, 2
- Selenoamino acid metabolism: 1, 1